One subsystem of AGORA2 Blautia gnavus ERR171257, a genome-scale metabolic model of Blautia gnavus ERR171257, version 2.01: 8 reactions and 16 genes.

1. 4-amino-5-hydroxymethyl-2-methylpyrimidine synthetase
   5-amino-1-(5-phospho-D-ribosyl)imidazole + Water => 4-Amino-5-hydroxymethyl-2-methylpyrimidine + glycolaldehyde + 0.5 O2 + hydrogenphosphate  (cytosol)
   Genes: ERR171257.contigs.RAST.CDS.1064 or ERR171257.contigs.RAST.CDS.1021

2. hydroxymethylpyrimidine kinase (ATP), EC 2.7.1.49
   4-Amino-5-hydroxymethyl-2-methylpyrimidine + ATP => 4-Amino-2-methyl-5-phosphomethylpyrimidine + ADP + proton  (cytosol)
   Genes: ERR171257.contigs.RAST.CDS.2348 or ERR171257.contigs.RAST.CDS.1020

3. phosphomethylpyrimidine kinase, EC 2.7.4.7
   4-Amino-2-methyl-5-phosphomethylpyrimidine + ATP => 2-Methyl-4-amino-5-hydroxymethylpyrimidine diphosphate + ADP  (cytosol)
   Genes: ERR171257.contigs.RAST.CDS.1020 or ERR171257.contigs.RAST.CDS.2348

4. thiamine-phosphate diphosphorylase, EC 2.5.1.3
   2-Methyl-4-amino-5-hydroxymethylpyrimidine diphosphate + 4-Methyl-5-(2-phosphoethyl)-thiazole + proton => Diphosphate + Thiamin monophosphate  (cytosol)
   Genes: ERR171257.contigs.RAST.CDS.1019 or ERR171257.contigs.RAST.CDS.2350

5. 4-amino-2-methyl-5-phosphomethylpyrimidine synthetase
   5-amino-1-(5-phospho-D-ribosyl)imidazole + Water + Nicotinamide adenine dinucleotide => 4-Amino-2-methyl-5-phosphomethylpyrimidine + 2 Formate + 3 proton + Nicotinamide adenine dinucleotide - reduced  (cytosol)

6. hydroxyethylthiazole kinase, EC 2.7.1.50
   4-Methyl-5-(2-hydroxyethyl)-thiazole + ATP => 4-Methyl-5-(2-phosphoethyl)-thiazole + ADP + proton  (cytosol)
   Genes: ERR171257.contigs.RAST.CDS.2351

7. thiazole phosphate synthesis
   ATP + L-cysteine + 1-deoxy-D-xylulose 5-phosphate + L-tyrosine => 4-Hydroxy-benzyl alcohol + 4-Methyl-5-(2-phosphoethyl)-thiazole + L-alanine + AMP + Carbon dioxide + Water + proton + Diphosphate  (cytosol)
   Genes: ERR171257.contigs.RAST.CDS.1014 and ERR171257.contigs.RAST.CDS.1015 and unknown gene and ERR171257.contigs.RAST.CDS.1017 and (ERR171257.contigs.RAST.CDS.2836 or ERR171257.contigs.RAST.CDS.1092 or ERR171257.contigs.RAST.CDS.631 or ERR171257.contigs.RAST.CDS.66) and unknown gene

8. Thiamin Pyrophosphokinase (Ec 2.7.6.2)
   ATP + Thiamin => AMP + proton + Thiamine diphosphate  (cytosol)
   Genes: ERR171257.contigs.RAST.CDS.2302 or ERR171257.contigs.RAST.CDS.1022

Genes: ERR171257.contigs.RAST.CDS.1064, ERR171257.contigs.RAST.CDS.1021, ERR171257.contigs.RAST.CDS.2351, ERR171257.contigs.RAST.CDS.2348, ERR171257.contigs.RAST.CDS.1020, ERR171257.contigs.RAST.CDS.1014, ERR171257.contigs.RAST.CDS.1015, ERR171257.contigs.RAST.CDS.1017, ERR171257.contigs.RAST.CDS.2836, ERR171257.contigs.RAST.CDS.1092, ERR171257.contigs.RAST.CDS.631, ERR171257.contigs.RAST.CDS.66, ERR171257.contigs.RAST.CDS.2302, ERR171257.contigs.RAST.CDS.1022, ERR171257.contigs.RAST.CDS.1019, ERR171257.contigs.RAST.CDS.2350

Subsystem: Thiamine metabolism